Gut microbiome atlas model msp_0098: Reactions with no subsystem (part 2 of 3)
Organism: Parabacteroides gordonii (metagenomic species pangenome msp_0098)
628 reactions.

191. Reduced ferredoxin:H+ oxidoreductase, EC 1.12.7.2
   2 Oxidizedferredoxin + H2 -> 2 H+ + 2 Reducedferredoxin  (cytosol)

192. Ferredoxin:NADP+ oxidoreductase, EC 1.18.1.2
   NADP + H+ + Reducedferredoxin <-> NADPH + Oxidizedferredoxin  (cytosol)

193. 2-oxobutanoate:ferredoxin 2-oxidoreductase (CoA-propionylating), EC 1.2.7.1, 1.2.7.2
   CoA + 2-Oxobutyrate + Oxidizedferredoxin <-> CO2 + H+ + Propionyl-CoA + Reducedferredoxin  (cytosol)

194. 3-(indol-3-yl)pyruvate:ferredoxin oxidoreductase, EC 1.2.7.8
   CO2 + H+ + S-2-(Indol-3-yl)acetyl-CoA + Reducedferredoxin -> CoA + Indolepyruvate + Oxidizedferredoxin  (cytosol)

195. PDH2, EC 1.2.7.1
   CoA + Pyruvate + FMN + H+ -> CO2 + Acetyl-CoA + FMNH2  (cytosol)

196. TMDSf, EC 2.1.1.45
   5-10-Methylenetetrahydrofolate + dUMP + FMNH2 <-> FMN + Tetrahydrofolate + dTMP  (cytosol)

197. 5,6,7,8-Tetrahydrofolate:NAD+ oxidoreductase, EC 1.5.1.3
   NAD + Tetrahydrofolate -> NADH + 3 H+ + Folate  (cytosol)

198. 5,6,7,8-Tetrahydrofolate:NADP+ oxidoreductase, EC 1.5.1.3
   NADP + Tetrahydrofolate -> NADPH + 3 H+ + Folate  (cytosol)

199. glycine-cleavage system (lipoamide) irreversible, mitochondrial, EC 2.1.2.10
   Tetrahydrofolate + S-aminomethyldihydrolipoamide <-> NH3 + 5-10-Methylenetetrahydrofolate + Dihydrolipoamide  (cytosol)

200. Dihydrolipoamide:NAD+ oxidoreductase, EC 1.8.1.4
   NAD + Dihydrolipoamide <-> NADH + H+ + Lipoamide  (cytosol)

201. 3-methyl-2-oxobutanoate:[dihydrolipoyllysine-residue, EC 1.2.4.4
   H+ + 3-Methyl-2-oxobutanoate + Lipoamide -> CO2 + S-(2-Methylpropionyl)-dihydrolipoamide  (cytosol)

202. 4-methyl-2-oxopentanoate:[dihydrolipoyllysine-residue, EC 1.2.4.4
   H+ + 4MOP + Lipoamide -> CO2 + S-(3-Methylbutanoyl)-dihydrolipoamide  (cytosol)

203. (S)-3-Methyl-2-oxopentanoate:[dihydrolipoyllysine-residue, EC 1.2.4.4
   H+ + Lipoamide + 3MOP -> CO2 + S-(2-Methylbutanoyl)-dihydrolipoamide  (cytosol)

204. 4-methyl-2-oxopentanoate:[dihydrolipoyllysine-residue, EC 1.2.4.4
   H+ + 4MOP + Lipoamide -> CO2 + S-(3-Methylbutanoyl)-dihydrolipoamide-E  (cytosol)

205. (S)-3-Methyl-2-oxopentanoate:[dihydrolipoyllysine-residue, EC 1.2.4.4
   H+ + Lipoamide + 3MOP -> CO2 + S-(2-Methylbutanoyl)-dihydrolipoamide-E  (cytosol)

206. glycine-cleavage complex (lipoamide), mitochondrial, EC 1.4.4.2
   Glycine + H+ + Lipoamide <-> CO2 + S-aminomethyldihydrolipoamide  (cytosol)

207. Glutaryl-CoA:dihydrolipoamide S-succinyltransferase, EC 2.3.1.61
   Glutaryl-CoA + Dihydrolipoamide <-> CoA + S-Glutaryldihydrolipoamide  (cytosol)

208. 4-oxalcitromalate aldolase, EC 4.1.3.17
   4-oxalcitromalate <-> Pyruvate + Oxaloacetate  (cytosol)

209. rxn90004, EC 2.7.1.40
   Pyruvate + dCTP <-> Phosphoenolpyruvate + dCDP  (cytosol)

210. CTP:pyruvate O2-phosphotransferase, EC 2.7.1.40
   Phosphoenolpyruvate + CDP -> Pyruvate + CTP  (cytosol)

211. rxn90005, EC 2.7.1.40
   Pyruvate + TTP <-> Phosphoenolpyruvate + dTDP  (cytosol)

212. UTP:pyruvate O2-phosphotransferase, EC 2.7.1.40
   UDP + Phosphoenolpyruvate -> Pyruvate + UTP  (cytosol)

213. UTP:D-fructose-6-phosphate 1-phosphotransferase, EC 2.7.1.11
   UTP + D-fructose-6-phosphate -> UDP + D-fructose-1,6-bisphosphate  (cytosol)

214. UTP:Sedoheptulose 7-phosphate 1-phosphotransferase, EC 2.7.1.11
   UTP + Sedoheptulose7-phosphate -> UDP + Sedoheptulose 1,7-bisphosphate  (cytosol)

215. UDP-N-acetylglucosamine diphosphorylase, EC 2.7.7.23
   UTP + N-Acetyl-D-glucosamine1-phosphate <-> PPi + UDP-N-acetyl-D-galactosamine  (cytosol)

216. UDP-N-acetyl-D-galactosamine:D-glucuronyl-N-acetyl-1,3-beta-D-, EC 2.4.1.175
   UDP-N-acetyl-D-galactosamine + D-Glucuronyl-N-acetyl-1,3-beta-D-galactosaminylproteoglycan <-> UDP + N-Acetyl-beta-D-galactosaminyl-1,4-beta-D-glucuronyl-N-acetyl-1,3- beta-D-galactosaminylproteoglycan  (cytosol)

217. UDP-N-acetyl-D-galactosamine pyrophosphohydrolase (periplasm), EC 3.6.1.45
   H2O + UDP-N-acetyl-D-galactosamine -> UMP + N-Acetyl-D-galactosamine 1-phosphate  (cytosol)

218. UDPMurAc(oyl-L-Ala-D-gamma-Glu-L-Lys-D-Ala-D-Ala):undecaprenyl-, EC 2.7.8.13
   Undecaprenylphosphate + UDP-N-acetylmuramoyl-L-alanyl-D-glutamyl-L-lysyl-D-alanyl-D-alanine <-> UMP + N-acetylmuramoyl-L-alanyl-D-glutamyl-L-lysyl-D-alanyl-D-alanine-diphosphoundecaprenol  (cytosol)

219. UDP-N-acetylglucosamine-N-acetylmuramyl-(pentapeptide)pyrophosphoryl-undecaprenol N-acetylglucosamine transferase, EC 2.4.1.227
   UDP-N-acetylglucosamine + N-acetylmuramoyl-L-alanyl-D-glutamyl-L-lysyl-D-alanyl-D-alanine-diphosphoundecaprenol <-> UDP + Undecaprenyl-diphospho-N-acetylmuramoyl-(N-acetylglucosamine)-L-alanyl-D-glutamyl-L-lysyl-D-alanyl-D-alanine  (cytosol)

220. Undecaprenyl-diphospho-N-acetylmuramoyl-(N-acetylglucosamine)-, EC 6.3.1.2
   ATP + NH3 + Undecaprenyl-diphospho-N-acetylmuramoyl-(N-acetylglucosamine)-L-alanyl-D-glutamyl-L-lysyl-D-alanyl-D-alanine -> ADP + Phosphate + H+ + Undecaprenyl-diphospho-N-acetylmuramoyl-(N-acetylglucosamine)-L-alanyl-D-glutaminyl-L-lysyl-D-alanyl-D-alanine  (cytosol)

221. L-Alanyl-tRNA:UDP-N-acetylmuramoyl-L-alanyl-D-glutamyl-L-lysyl-D-, EC 2.3.2.10
   Undecaprenyl-diphospho-N-acetylmuramoyl-(N-acetylglucosamine)-L-alanyl-D-glutaminyl-L-lysyl-D-alanyl-D-alanine + 5 Glycyl-tRNA(Gly) -> 5 H+ + Undecaprenyl-diphospho-N-acetylmuramoyl-(N-acetylglucosamine)-L- alanyl-D-glutaminyl-L-lysyl-(glycyl)5-D-alanyl-D-alanine + 5 tRNA(Gly)  (cytosol)

222. L-Alanyl-tRNA:UDP-N-acetylmuramoyl-L-alanyl-D-glutamyl-L-lysyl-D-, EC 2.3.2.10
   4 H+ + Undecaprenyl-diphospho-N-acetylmuramoyl-(N-acetylglucosamine)-L- alanyl-D-isoglutaminyl-L-lysyl-(glycyl)5-D-alanyl-D-alanine + 5 tRNA(Gly) -> Undecaprenyl-diphospho-N-acetylmuramoyl-(N-acetylglucosamine)-L-alanyl-D-isoglutaminyl-L-lysyl-D-alanyl-D-alanine + 5 Glycyl-tRNA(Gly)  (cytosol)

223. L-Alanyl-tRNA:UDP-N-acetylmuramoyl-L-alanyl-D-glutamyl-L-lysyl-D-, EC 2.3.2.10
   Undecaprenyl-diphospho-N-acetylmuramoyl-(N-acetylglucosamine)-L-alanyl-D-glutaminyl-meso-2,6-diaminopimeloyl-D-alanyl-D-alanine + 5 Glycyl-tRNA(Gly) -> 5 H+ + Undecaprenyl-diphospho-N-acetylmuramoyl-(N-acetylglucosamine)-L- alanyl-D-glutaminyl-meso-2,6-diaminopimeloyl-(glycyl)5-D-alanyl-D- alanine + 5 tRNA(Gly)  (cytosol)

224. N-acetyl-D-galactosamine 1-phosphatase (periplasm), EC 3.1.3.10
   H2O + N-Acetyl-D-galactosamine 1-phosphate -> Phosphate + H+ + N-Acetyl-D-chondrosamine  (cytosol)

225. ITP:pyruvate O2-phosphotransferase, EC 2.7.1.40
   Phosphoenolpyruvate + IDP -> Pyruvate + ITP  (cytosol)

226. ITP:D-hexose 6-phosphotransferase, EC 2.7.1.1
   D-Glucose + ITP -> D-glucose-6-phosphate + IDP  (cytosol)

227. D-Glucose-6-phosphate ketol-isomerase, EC 5.3.1.9
   D-glucose-6-phosphate <-> D-fructose-6-phosphate  (cytosol)

228. Pyrophosphate:D-fructose-6-phosphate 1-phosphotransferase, EC 2.7.1.90
   PPi + D-fructose-6-phosphate -> Phosphate + H+ + D-fructose-1,6-bisphosphate  (cytosol)

229. CTP:D-fructose-6-phosphate 1-phosphotransferase, EC 2.7.1.11
   CTP + D-fructose-6-phosphate -> CDP + D-fructose-1,6-bisphosphate  (cytosol)

230. ITP:D-fructose-6-phosphate 1-phosphotransferase, EC 2.7.1.11
   ITP + D-fructose-6-phosphate -> IDP + D-fructose-1,6-bisphosphate  (cytosol)

231. ITP:D-hexose 6-phosphotransferase, EC 2.7.1.1
   ITP + D-Hexose <-> IDP + D-Hexose 6-phosphate  (cytosol)

232. adentylate kinase (ITP), EC 2.7.4.3
   AMP + ITP <-> ADP + IDP  (cytosol)

233. D-Mannose-6-phosphate ketol-isomerase, EC 5.3.1.8
   D-mannose-6-phosphate <-> D-fructose-6-phosphate  (cytosol)

234. 1L-myo-Inositol-1-phosphate lyase (isomerizing), EC 5.5.1.4
   Inositol 1-phosphate <-> D-glucose-6-phosphate  (cytosol)

235. ITP:D-hexose 6-phosphotransferase, EC 2.7.1.1
   ITP + D-Fructose -> D-fructose-6-phosphate + IDP  (cytosol)

236. ITP:D-hexose 6-phosphotransferase, EC 2.7.1.1
   ITP + D-Mannose -> IDP + D-mannose-6-phosphate  (cytosol)

237. ITP:Sedoheptulose 7-phosphate 1-phosphotransferase, EC 2.7.1.11
   ITP + Sedoheptulose7-phosphate -> IDP + Sedoheptulose 1,7-bisphosphate  (cytosol)

238. ITP:D-hexose 6-phosphotransferase, EC 2.7.1.1
   ITP + GLUM -> IDP + D-Glucosamine phosphate  (cytosol)

239. ITP:D-hexose 6-phosphotransferase, EC 2.7.1.1
   ITP + Sorbitol -> IDP + Sorbitol 6-phosphate  (cytosol)

240. CTP:Sedoheptulose 7-phosphate 1-phosphotransferase, EC 2.7.1.11
   CTP + Sedoheptulose7-phosphate -> CDP + Sedoheptulose 1,7-bisphosphate  (cytosol)

241. CTP:N-acylneuraminate cytidylyltransferase, EC 2.7.7.43
   CTP + N-Acylneuraminate -> PPi + CMP-N-acylneuraminate  (cytosol)

242. ribonucleoside-triphosphate reductase (CTP) (flavodoxin)
   CTP + flavodoxin (reduced) <-> H2O + dCTP + flavodoxin (oxidized)  (cytosol)

243. flavodoxin reductase (NADPH), EC 1.18.1.2
   NADPH + H+ + flavodoxin (oxidized) <-> NADP + flavodoxin (reduced)  (cytosol)

244. ribonucleoside-triphosphate reductase (ATP) (flavodoxin)
   ATP + flavodoxin (reduced) <-> H2O + dATP + flavodoxin (oxidized)  (cytosol)

245. rxn90003, EC 2.7.2.3
   H+ + dATP + 3-Phosphoglycerate <-> dADP + 1,3-Bisphospho-D-glycerate  (cytosol)

246. rxn90002, EC 2.7.2.3
   H+ + 3-Phosphoglycerate + dGTP <-> 1,3-Bisphospho-D-glycerate + dGDP  (cytosol)

247. mevalonate kinase (ctp), EC 2.7.1.36
   CTP + Mevalonic acid -> CDP + 5-phosphomevalonate  (cytosol)

248. phosphopantothenate-cysteine ligase, EC 6.3.2.5
   CTP + L-Cysteine + 4-phosphopantothenate -> Phosphate + H+ + CDP + (R)-4'-Phosphopantothenoyl-L-cysteine  (cytosol)

249. (S)-2-Aceto-2-hydroxybutanoate pyruvate-lyase (carboxylating), EC 2.2.1.6
   2-Oxobutyrate + 2-Hydroxyethyl-ThPP -> TPP + 2-Aceto-2-hydroxybutanoate  (cytosol)

250. D-xylulose-5-phosphate:thiamin diphosphate, EC 2.2.1.1, 2.2.1.3
   TPP + D-Xylulose5-phosphate <-> Glyceraldehyde3-phosphate + 2-(1,2-Dihydroxyethyl)-TPP  (cytosol)

251. D-Sedoheptulose-7-phosphate:thiamin diphosphate, EC 2.2.1.1
   TPP + Sedoheptulose7-phosphate <-> ribose-5-phosphate + 2-(1,2-Dihydroxyethyl)-TPP  (cytosol)

252. Acetyl-CoA:glycine C-acetyltransferase, EC 2.3.1.29
   CoA + 2-Amino-acetoacetate -> Acetyl-CoA + Glycine  (cytosol)

253. Glycodeoxycholate amidohydrolase, EC 3.5.1.24
   H2O + Glycodeoxycholate <-> Glycine + Deoxycholate  (cytosol)

254. aminopeptidase (pro-gly), EC 3.4.11.2
   H2O + L-Prolinylglycine <-> Glycine + L-Proline  (cytosol)

255. thiazole phosphate synthesis (xylulose 5-phosphate), yeast-specific
   Glycine + H+ + L-Cysteine + D-Xylulose5-phosphate + O-Acetyl-L-homoserine -> 3 H2O + CO2 + NH3 + Pyruvate + Acetate + GABA + 4-Methyl-5--2-phosphoethyl-thiazole  (cytosol)

256. acetyl-phosphate ammonia:thioredoxin disulfide, EC 1.21.4.2
   Phosphate + Glycine + 2 H+ + trdrd -> H2O + NH3 + Acetylphosphate + trdox  (cytosol)

257. acetyl-phosphate methylamine:thioredoxin disulfide, EC 1.21.4.3
   H2O + Methanamine + Acetylphosphate + trdox <-> Phosphate + 2 H+ + Sarcosine + trdrd  (cytosol)

258. cysteine synthase (Thiosulfate), EC 4.2.99.8, 2.5.1.47, 2.5.1.49
   H2S2O3 + O-Acetyl-L-serine + trdrd -> Acetate + Sulfite + L-Cysteine + trdox  (cytosol)

259. peptide-L-methionine:thioredoxin-disulfide S-oxidoreductase, EC 1.8.4.11
   H2O + trdox + Peptide-L-methionine <-> trdrd + Peptide-L-methionine (S)-S-oxide  (cytosol)

260. 2'-Deoxyribonucleoside diphosphate:oxidized-thioredoxin, EC 1.17.4.1
   trdrd + Ribonucleoside diphosphate -> H2O + 2'-Deoxyribonucleoside diphosphate + trdox  (cytosol)

261. L-methionine:thioredoxin-disulfide S-oxidoreductase, EC 1.8.4.11, 1.8.4.13
   H2O + L-Methionine + trdox <-> trdrd + L-Methionine (S)-S-oxide  (cytosol)

262. 2'-Deoxyribonucleoside triphosphate:oxydized-thioredoxin, EC 1.17.4.2
   Ribonucleoside triphosphate + trdrd -> H2O + 2'-Deoxyribonucleoside triphosphate + trdox  (cytosol)

263. peptide-methionine:thioredoxin-disulfide S-oxidoreductase, EC 1.8.4.12
   H2O + trdox + Peptide-L-methionine <-> trdrd + Peptide-L-methionine (R)-S-oxide  (cytosol)

264. L-methionine:thioredoxin-disulfide S-oxidoreductase [L-methionine, EC 1.8.4.14
   H2O + L-Methionine + trdox <-> trdrd + L-Methionine (R)-S-oxide  (cytosol)

265. Taurodeoxycholate amidohydrolase, EC 3.5.1.24
   H2O + Taurodeoxycholate <-> Taurine + Deoxycholate  (cytosol)

266. ATP:D-fructose 6-phosphotransferase, EC 2.7.1.1, 2.7.1.4
   ATP + D-Fructose -> ADP + D-fructose-6-phosphate  (cytosol)

267. trans-1,2-dihydrobenzene-1,2-diol:NADP+ oxidoreductase, EC 1.3.1.20
   NADP + trans-1,2-Dihydrobenzene-1,2-diol -> NADPH + H+ + Catechol  (cytosol)

268. Glycerophosphodiester glycerophosphohydrolase, EC 3.1.4.46
   H2O + Glycerophosphodiester -> Alcohol + Glycerol-3-phosphate  (cytosol)

269. thiol-containing-reductant:hydroperoxide oxidoreductase, EC 1.11.1.15
   H2O + Alcohol + R-S-S-R -> 2 RSH + ROOH  (cytosol)

270. thiol-containing-reductant:hydroperoxide oxidoreductase, EC 1.11.1.15
   2 RSH + ROOH <-> H2O + ROH + R-S-S-R  (cytosol)

271. Glycerone phosphate phosphohydrolase (alkaline optimum), EC 3.1.3.1
   H2O + Glycerone-phosphate -> Phosphate + H+ + Glycerone  (cytosol)

272. Dethiobiotin:sulfur sulfurtransferase, EC 2.8.1.6
   2 S + Dethiobiotin -> BIOT + H2S  (cytosol)

273. Biotin:apo-[acetyl-CoA:carbondioxide ligase (ADP-forming)] ligase, EC 6.3.4.15
   ATP + H+ + BIOT + Apo-[acetyl-CoA carboxylase] -> PPi + AMP + Holo-[acetyl-CoA carboxylase]  (cytosol)

274. protein N6-(octanoyl)lysine:sulfur sulfurtransferase, EC 2.8.1.8
   2 S-Adenosyl-L-methionine + 2 H2S + Protein N6-(octanoyl)lysine -> 2 L-Methionine + 2 5'-Deoxyadenosine + Protein N6-(lipoyl)lysine  (cytosol)

275. Formate acetyltransferase-glycine, EC 1.97.1.4
   S-Adenosyl-L-methionine + Dihydroflavodoxin + [Formate C-acetyltransferase]-glycine <-> L-Methionine + 5'-Deoxyadenosine + Flavodoxin semiquinone + [Formate C-acetyltransferase]-glycin-2-yl radical  (cytosol)

276. D-Galactose:NAD+ 1-oxidoreductase, EC 1.1.1.21
   NADH + Dulcose -> NAD + 3 H+ + Galactose  (cytosol)

277. aldose-1-epimerase, EC 5.1.3.3
   beta D-Galactose <-> Galactose  (cytosol)

278. D-Galactose:NADP+ 1-oxidoreductase, EC 1.1.1.21
   NADPH + Dulcose -> NADP + 3 H+ + Galactose  (cytosol)

279. sn-Glycero-3-phospho-1-inositol glycerophosphohydrolase, EC 3.1.4.44, 3.1.4.46
   H2O + sn-glycero-3-Phospho-1-inositol -> Glycerol-3-phosphate + L-Inositol  (cytosol)

280. Phenol sulfate sulfohydrolase, EC 3.1.6.1
   H2O + Arylsulfate -> Sulfate + H+ + Phenol  (cytosol)

281. Sulfate adenyltransferase, EC 2.7.7.4
   H2O + ATP + GTP + Sulfate -> Phosphate + PPi + GDP + APS  (cytosol)

282. S-(5-deoxy-D-ribos-5-yl)-L-homocysteine homocysteine-lyase, EC 4.4.1.21
   H2O + S-Ribosylhomocysteine -> D-Ribose + Homocysteine  (cytosol)

283. N-D-ribosylpurine ribohydrolase, EC 3.2.2.1
   H2O + Nebularine <-> D-Ribose + Purine  (cytosol)

284. Purine nucleoside:orthophosphate ribosyltransferase, EC 2.4.2.1
   Phosphate + H+ + Nebularine <-> Purine + Ribose 1-phosphate  (cytosol)

285. Pyrimidine-nucleoside:orthophosphate alpha-D-ribosyltransferase, EC 2.4.2.2
   Phosphate + N-D-Ribosylpyrimidine <-> Pyrimidine + Ribose 1-phosphate  (cytosol)

286. citrate hydro-lyase, EC 4.2.1.3
   Citrate <-> Isocitrate  (cytosol)

287. ATP:cellobiose 6-phosphotransferase, EC 2.7.1.85
   ATP + CELB -> ADP + cellobiose 6-phoshate  (cytosol)

288. Lactose 6-phosphate galactohydrolase, EC 3.2.1.23
   H2O + Lactose-6-phosphate -> Phosphate + H+ + LACT  (cytosol)

289. Lactose galactohydrolase, EC 3.2.1.108, 3.2.1.23
   H2O + LACT -> D-Glucose + Galactose  (cytosol)

290. Amylomaltase (maltohexaose), EC 2.4.1.25
   Maltose + Maltohexaose <-> D-Glucose + Maltoheptaose  (cytosol)

291. Glucokinase, EC 2.7.1.2
   ATP + D-Glucose -> ADP + beta-D-Glucose 6-phosphate  (cytosol)

292. beta-glucosidase (methyl-alpha-D-glucoside), EC 3.2.1.21
   H2O + alpha-Methyl-D-glucoside <-> D-Glucose + Methanol  (cytosol)

293. beta-glucosidase, EC 3.2.1.21
   H2O + beta-Methylglucoside <-> D-Glucose + Methanol  (cytosol)

294. Hydorogen-peroxide:hydrogen-peroxide oxidoreductase, EC 1.11.1.6, 1.11.1.7
   H2O2 + Methanol -> 2 H2O + Formaldehyde  (cytosol)

295. Protein-L-glutamate-O4-methyl-ester acylhydrolase, EC 3.1.1.61
   H2O + Protein glutamate methyl ester <-> H+ + Methanol + Protein glutamate  (cytosol)

296. S-Adenosyl-L-methionine:protein-L-glutamate O-methyltransferase, EC 2.1.1.80
   S-Adenosyl-L-methionine + Protein glutamate -> S-Adenosyl-homocysteine + Protein glutamate methyl ester  (cytosol)

297. butanoate:NAD+ delta2-oxidoreductase, EC 1.3.1.31
   NADH + H+ + 2-Butenoate -> NAD + Butyrate  (cytosol)

298. Isomaltose 6-alpha-D-glucanohydrolase, EC 3.2.1.10
   H2O + Brachiose -> 2 D-Glucose  (cytosol)

299. N-Acyl-O-acetylneuraminate O-acetylesterase, EC 3.1.1.53
   H2O + N-Acetyl-O-acetylneuraminate -> Acetate + H+ + Neu5Ac  (cytosol)

300. N-Sulfo-D-glucosamine sulfohydrolase, EC 3.10.1.1
   H2O + N-Sulfo-D-glucosamine -> Sulfate + GLUM  (cytosol)

301. 3-Hydroxy-2-methylpropanoate:NAD+ oxidoreductase, EC 1.1.1.31, 1.1.1.35
   NADH + H+ + 3-Oxo-2-methylpropanoate -> NAD + 3-Hydroxyisobutyrate  (cytosol)

302. UDPglucose:sterol 3-O-beta-D-glucosyltransferase, EC 2.4.1.173
   UDP-glucose + Sterol <-> UDP + Sterol 3-beta-D-glucoside  (cytosol)

303. Pyrimidine-5'-nucleotide phosphoribo(deoxyribo)hydrolase, EC 3.2.2.10
   H2O + Pyrimidine 5'-nucleotide -> 3 H+ + ribose-5-phosphate + Pyrimidine  (cytosol)

304. Shikimate:NADP+ 5-oxidoreductase, EC 1.1.1.25
   NADPH + H+ + 5-Dehydroshikimate -> NADP + Shikimate  (cytosol)

305. L-Arabinono-1,5-lactone lactonohydrolase, EC 3.1.1.17
   H2O + L-Arabinono-1,5-lactone -> H+ + L-Arabinonate  (cytosol)

306. Lactaldehyde:NAD+ 1-oxidoreductase, EC 1.1.1.21
   NADH + H+ + 2-Oxopropanal -> NAD + Lactaldehyde  (cytosol)

307. Propane-1,2-diol:NAD+ 1-oxidoreductase, EC 1.1.1.21
   NADPH + H+ + Lactaldehyde -> NADP + 1,2-Propanediol  (cytosol)

308. 5alpha-cholestan-3-one:NADP+ delta7-oxidoreductase, EC 1.3.1.22
   NADPH + H+ + Cholestenone -> NADP + 5alpha-Cholestan-3-one  (cytosol)

309. Hydorogen-peroxide:hydrogen-peroxide oxidoreductase, EC 1.11.1.6
   3 O2 + 2 3-Hydroxyanthranilate -> 3 H2O2 + Cinnavalininate  (cytosol)

310. (R)-10-Hydroxystearate 10-hydro-lyase, EC 4.2.1.53
   H2O + Oleate -> (R)-10-Hydroxystearate  (cytosol)

311. ATP:D-hexose 6-phosphotransferase, EC 2.7.1.1
   ATP + D-Hexose -> ADP + D-Hexose 6-phosphate  (cytosol)

312. D-O-Phosphoserine phosphohydrolase, EC 3.1.3.3
   H2O + D-O-Phosphoserine -> Phosphate + H+ + D-Serine  (cytosol)

313. ATP:D-hexose 6-phosphotransferase, EC 2.7.1.1
   ATP + Sorbitol -> ADP + Sorbitol 6-phosphate  (cytosol)

314. dTDPglucose 4-epimerase, EC 5.1.3.2
   dTDPglucose <-> dTDP-galactose  (cytosol)

315. 2-Acetolactate methylmutase, EC 5.4.99.3, 1.1.1.86
   2-Oxo-3-hydroxyisovalerate -> ALCTT  (cytosol)

316. 3'-Ribonucleotide phosphohydrolase, EC 3.1.3.6
   H2O + 3'-Ribonucleotide -> Phosphate + H+ + Ribonucleoside  (cytosol)

317. 1-Palmitoylglycerol-3-phosphate:NADP+ oxidoreductase, EC 1.1.1.101
   NADPH + H+ + Palmitoylglycerone phosphate -> NADP + 1-Palmitoylglycerol 3-phosphate  (cytosol)

318. Nucleoside-2',3'-cyclic-phosphate 3'-nucleotidohydrolase, EC 3.1.4.16
   H2O + 2',3'-Cyclic nucleotide -> Nucleoside 3'-phosphate  (cytosol)

319. Hydrogen selenide:NADP+ oxidoreductase, EC 1.8.1.2
   4 NADPH + 2 H+ + Selenite -> 3 H2O + 4 NADP + Selenide  (cytosol)

320. Galactosylglycerol galactohydrolase, EC 3.2.1.23
   H2O + Galactosylglycerol -> Glycerol + Galactose  (cytosol)

321. (S,S)-Butane-2,3-diol:NAD+ oxidoreductase, EC 1.1.1.76
   NAD + (S,S)-2,3-Butanediol <-> NADH + H+ + (S)-Acetoin  (cytosol)

322. Digalactosylceramide galactohydrolase, EC 3.2.1.22
   H2O + Digalactosylceramide -> Galactose + Cerebroside  (cytosol)

323. L-Glutaminyl-peptide gamma-gluramyltransferase (cyclizing), EC 2.3.2.5
   H+ + L-Glutaminyl-peptide -> NH3 + 5-Oxoprolyl-peptide  (cytosol)

324. N-Acetylmuramoyl-Ala amidohydrolase, EC 3.5.1.28
   H2O + N-Acetylmuramoyl-Ala <-> L-Alanine + N-Acetyl-D-muramoate  (cytosol)

325. N-Acetylmuramoyl-Ala amidohydrolase, EC 3.5.1.28
   H2O + N-Acetylmuramoyl-Ala <-> L-Alanine + N-Acetylmuramate  (cytosol)

326. O-Succinylbenzoyl-CoA 1,4-dihydroxy-2-naphthoate-lyase, EC 4.1.3.36
   Succinylbenzoyl-CoA -> CoA + 1-4-Dihydroxy-2-naphthoate  (cytosol)

327. Trihexosylceramide N-acetylhexosaminohydrolase, EC 3.2.1.52
   H2O + Globoside -> N-Acetyl-D-chondrosamine + Trihexosylceramide  (cytosol)

328. 3-Phospho-D-erythronate hydro-lyase, EC 4.2.1.11
   3-Phospho-D-erythronate <-> H2O + Phosphoenol-4-deoxy-3-tetrulosonate  (cytosol)

329. (S)-4-Amino-5-oxopentanoate:NADP+ 5-oxidoreductase, EC 1.2.1.41
   NADP + Phosphate + L-Glutamate1-semialdehyde <-> NADPH + L-Glutamyl 1-phosphate  (cytosol)

330. Androstan-3alpha,17beta-diol:NAD+ oxidoreductase, EC 1.1.1.53
   NADH + H+ + Androstanolone -> NAD + Androstan-3alpha,17beta-diol  (cytosol)

331. UDPgalactose:beta-D-galactosyl-1,4-N-acetyl-D-glucosamine, EC 2.4.1.87
   UDP-galactose + N-Acetyllactosamine <-> UDP + alpha-D-Galactosyl-1,3-beta-D-galactosyl-1,4-N-acetyl-D-glucosamine  (cytosol)

332. rxn03129, EC 1.3.99.-
   FADH2 + 3alpha,7alpha-Dihydroxy-5beta-cholest-24-enoyl-CoA -> FAD + 3alpha,7alpha-Dihydroxy-5beta-cholestanoyl-CoA  (cytosol)

333. rxn03148, EC 1.3.99.-
   FADH2 + 3alpha,7alpha,12alpha-Trihydroxy-5beta-cholest-24-enoyl-CoA -> FAD + 3alpha,7alpha,12alpha-Trihydroxy-5beta-cholestanoyl-CoA  (cytosol)

334. UDPgalactose:beta-D-galactosyl-beta-1,4-N-acetyl-D-glucosaminyl-, EC 2.4.1.87
   UDP-galactose + beta-D-Galactosyl-beta-1,4-N-acetyl-D-glucosaminylglycopeptide <-> UDP + alpha-D-Galactosyl-1,3-D-galactosylbeta-1,4-N-acetyglucosaminyl- glycopeptide  (cytosol)

335. ATP:L-methione S-adenosyltransferase, EC 2.5.1.6
   H2O + ATP + Selenomethionine <-> Phosphate + PPi + Se-Adenosylselenomethionine  (cytosol)

336. dTDP-6-deoxy-L-mannose:NADP+ 4-oxidoreductase, EC 1.1.1.133
   NADPH + H+ + GDP-4-oxo-L-rhamnose -> NADP + GDP-L-rhamnose  (cytosol)

337. rxn03282, EC 1.1.1.1
   NAD + 5beta-Cholestane-3alpha,7alpha,26-triol <-> NADH + H+ + 3alpha,7alpha-Dihydroxy-5beta-cholestan-26-al  (cytosol)

338. ATP:adenylylsulfate 3'-phosphotransferase, EC 2.7.1.25
   ATP + Adenylylselenate <-> ADP + H+ + 3'-Phosphoadenylylselenate  (cytosol)

339. Selenocystathionine Lysteine-lyase (deaminating), EC 4.4.1.1
   H2O + Selenocystathionine <-> NH3 + 2-Oxobutyrate + Selenocysteine  (cytosol)

340. Se-Adenosylselenohomocysteine hydrolase, EC 3.3.1.1
   H2O + Se-Adenosylselenohomocysteine <-> Adenosine + Selenohomocysteine  (cytosol)

341. Bilirubin beta-diglucuronide glucuronosohydrolase, EC 3.2.1.31
   2 H2O + 4 H+ + Bilirubin-bisglucuronoside -> 2 Glucuronate + D-Urobilinogen  (cytosol)

342. Bilirubin beta-diglucuronide glucuronosohydrolase, EC 1.-.-.-, 3.2.1.31
   2 H2O + 6 H+ + Bilirubin-bisglucuronoside + Donor <-> 2 Glucuronate + D-Urobilinogen + Oxidized donor  (cytosol)

343. Undecaprenyl-diphospho-N-acetylmuramoyl-(N-acetylglucosamine)-, EC 6.3.1.2
   ATP + NH3 + Undecaprenyl-diphospho-N-acetylmuramoyl--N-acetylglucosamine-L-ala-D-glu-meso-2-6-diaminopimeloyl-D-ala-D-ala -> ADP + Phosphate + H+ + Undecaprenyl-diphospho-N-acetylmuramoyl-(N-acetylglucosamine)-L-alanyl-D-glutaminyl-meso-2,6-diaminopimeloyl-D-alanyl-D-alanine  (cytosol)

344. rxn03431, EC 1.1.99.8
   Pyrroloquinoline-quinone + NA 1986 -> PQQH2 + 2-Propyn-1-al  (cytosol)

345. Gal-beta1->3GalNAc-beta1->4Gal-beta1->4Glc-beta1->1'Cer, EC 3.2.1.23
   H2O + GA1 -> Galactose + GA2  (cytosol)

346. beta-D-Galactosyl-1,4-beta-D-glucosylceramide, EC 3.2.1.52
   H2O + GA2 -> N-Acetyl-D-chondrosamine + LacCer  (cytosol)

347. Acylneuraminyl hydrolase, EC 3.2.1.18
   H2O + GQ1 -> Neu5Ac + GT1b  (cytosol)

348. rxn03467, EC 3.2.1.18
   H2O + GT1b -> Neu5Ac + GD1b  (cytosol)

349. rxn03548, EC 1.1.1.1
   trans-3-Chloro-2-propene-1-ol -> 2 H+ + 3-Chloroallyl aldehyde  (cytosol)

350. rxn03549, EC 1.1.1.1
   cis-3-Chloro-2-propene-1-ol -> 2 H+ + 3-Chloroallyl aldehyde  (cytosol)

351. trans-hexaprenyltranstransferase, EC 2.5.1.30
   Isopentenyldiphosphate + all-trans-Hexaprenyl diphosphate -> PPi + all-trans-Heptaprenyl diphosphate  (cytosol)

352. rxn04866, EC 1.1.1.271
   NADPH + H+ + GDP-4-keto-6-L-deoxygalactose -> NADP + GDP-L-fucose  (cytosol)

353. GDP-L-fucose:beta-D-galactosyl-N-acetyl-D-glucosaminyl-R, EC 2.4.1.65
   GDP-L-fucose + 1,3-beta-D-Galactosyl-N-acetyl-D-glucosaminyl-R <-> GDP + 1,3-beta-D-Galactosyl-(alpha-1,4-L-fucosyl)-N-acetyl-D-glucosaminyl- R  (cytosol)

354. GDP-L-fucose:1,4-beta-D-galactosyl-N-acetyl-D-glucosaminyl-R, EC 2.4.1.152
   GDP-L-fucose + 1,4-beta-Galactosyl-N-acetyl-D-glucosaminyl-R <-> GDP + 1,4-beta-D-Galactosyl-(alpha-1,3-L-fucosyl)-N-acetyl-D-glucosaminyl- R  (cytosol)

355. GDP-L-fucose:beta-D-galactosyl-R 2-fucosyltransferase, EC 2.4.1.69
   GDP-L-fucose + beta-D-Galactosyl-R <-> GDP + alpha-L-Fucosyl-1,2-beta-D-galactosyl-R  (cytosol)

356. L-iditol:NAD+ 2-oxidoreductase, EC 1.1.1.14
   NADH + H+ + L-Sorbose -> NAD + L-Iditol  (cytosol)

357. CoA:NADP+ oxidoreductase, EC 1.8.1.14
   NADPH + H+ + CoA-disulfide -> NADP + 2 CoA  (cytosol)

358. di-trans,poly-cis-decaprenyl-diphosphate:isopentenyl-diphosphate, EC 2.5.1.31
   Isopentenyldiphosphate + all trans Decaprenyl diphosphate -> PPi + Bactoprenyl diphosphate  (cytosol)

359. murein polymerizing transglycosylase 2 (three linked units)
   Undecaprenyl-diphospho-N-acetylmuramoyl--N-acetylglucosamine-L-ala-D-glu-meso-2-6-diaminopimeloyl-D-ala-D-ala + two linked disacharide pentapeptide murein units (uncrosslinked, middle of chain) <-> Bactoprenyl diphosphate + three linked disacharide pentapeptide murein units (uncrosslinked, middle of chain)  (cytosol)

360. murein crosslinking transpeptidase 1A:(A2pm->D-ala) (periplasm)
   three linked disacharide pentapeptide murein units (uncrosslinked, middle of chain) <-> 2 D-Alanine + three disacharide linked murein units (pentapeptide crosslinked tetrapeptide (A2pm->D-ala) tetrapeptide corsslinked tetrapeptide (A2pm->D-ala)) (middle of chain)  (cytosol)

361. murein D,D-carboxypeptidase (murein5px4p) (periplasm), EC 3.4.16.4
   H2O + two disacharide linked murein units, pentapeptide crosslinked tetrapeptide (A2pm->D-ala) (middle of chain) <-> D-Alanine + two disacharide linked murein units, tetrapeptide corsslinked tetrapeptide (A2pm->D-ala) (middle of chain)  (cytosol)

362. murein D,D-carboxypeptidase (murein5px4px4p) (periplasm), EC 3.4.16.4
   H2O + three disacharide linked murein units (pentapeptide crosslinked tetrapeptide (A2pm->D-ala) tetrapeptide corsslinked tetrapeptide (A2pm->D-ala)) (middle of chain) <-> D-Alanine + three disacharide linked murein units (tetrapeptide crosslinked tetrapeptide (A2pm->D-ala) & tetrapeptide corsslinked tetrapeptide (A2pm->D-ala)) (middle of chain)  (cytosol)

363. murein D,D-carboxypeptidase (murein5p5p) (periplasm), EC 3.4.16.4
   H2O + two linked disacharide pentapeptide murein units (uncrosslinked, middle of chain) <-> D-Alanine + two linked disacharide pentapeptide and tetrapeptide murein units (uncrosslinked, middle of chain)  (cytosol)

364. murein D,D-carboxypeptidase (murein5p4p) (periplasm), EC 3.4.16.4
   H2O + two linked disacharide pentapeptide and tetrapeptide murein units (uncrosslinked, middle of chain) <-> D-Alanine + two linked disacharide tetrapeptide murein units (uncrosslinked, middle of chain)  (cytosol)

365. murein D,D-carboxypeptidase (murein5p3p) (periplasm), EC 3.4.16.4
   H2O + two linked disacharide pentapeptide and tripeptide murein units (uncrosslinked, middle of chain) <-> D-Alanine + two linked disacharide tetrapeptide and tripeptide murein units (uncrosslinked, middle of chain)  (cytosol)

366. murein L,D-carboxypeptidase (murein4p4p) (periplasm), EC 3.4.17.13
   H2O + two linked disacharide tetrapeptide murein units (uncrosslinked, middle of chain) <-> D-Alanine + two linked disacharide tetrapeptide and tripeptide murein units (uncrosslinked, middle of chain)  (cytosol)

367. murein L,D-carboxypeptidase (murein4p3p) (periplasm), EC 3.4.17.13
   H2O + two linked disacharide tetrapeptide and tripeptide murein units (uncrosslinked, middle of chain) <-> D-Alanine + two linked disacharide tripeptide murein units (uncrosslinked, middle of chain)  (cytosol)

368. murein D,D-endopeptidase (murein5px4p) (periplasm)
   H2O + two disacharide linked murein units, pentapeptide crosslinked tetrapeptide (A2pm->D-ala) (middle of chain) <-> two linked disacharide pentapeptide and tetrapeptide murein units (uncrosslinked, middle of chain)  (cytosol)

369. 5'-ribonucleotide phosphohydrolase, EC 3.1.3.5
   H2O + 5'-Ribonucleotide -> Phosphate + H+ + Ribonucleoside  (cytosol)

370. S-prenyl-L-cysteine:oxygen oxidoreductase, EC 1.8.3.5
   H2O + O2 + Prenyl-L-cysteine -> H2O2 + L-Cysteine + Prenal  (cytosol)

371. KAS1, EC 2.3.1.41
   10 NADPH + 14 H+ + 5 Malonyl-CoA + Isobutyryl-CoA -> 4 H2O + 10 NADP + 6 CoA + 5 CO2 + fa1  (cytosol)

372. FACOAL140(ISO), EC 6.2.1.3
   ATP + CoA + H+ + fa1 -> PPi + AMP + fa1coa  (cytosol)

373. fatty-acid--CoA ligase (Iso-C14:0), EC 6.2.1.3
   ATP + CoA + H+ + fa1 -> PPi + AMP + Iso-C14:0 CoA  (cytosol)

374. KAS11, EC 2.3.1.41
   12 NADPH + 17 H+ + 6 Malonyl-CoA + Isovaleryl-CoA -> 5 H2O + 12 NADP + 7 CoA + 6 CO2 + fa11  (cytosol)

375. FACOAL170(ISO), EC 6.2.1.3
   ATP + CoA + H+ + fa11 -> PPi + AMP + fa11coa  (cytosol)

376. fatty-acid--CoA ligase (Iso-C17:0), EC 6.2.1.3
   ATP + CoA + H+ + fa11 -> PPi + AMP + Iso-C17:0 CoA  (cytosol)

377. KAS12, EC 2.3.1.41
   12 NADPH + 17 H+ + 6 Malonyl-CoA + 2-Methylbutyryl-CoA -> 5 H2O + 12 NADP + 7 CoA + 6 CO2 + fa12  (cytosol)

378. FACOAL170(anteiso), EC 6.2.1.3
   ATP + CoA + H+ + fa12 -> PPi + AMP + fa12coa  (cytosol)

379. fatty-acid--CoA ligase (anteiso-C17:0), EC 6.2.1.3
   ATP + CoA + H+ + fa12 -> PPi + AMP + Anteiso-C17:0 CoA  (cytosol)

380. KAS3, EC 2.3.1.41
   10 NADPH + 14 H+ + 5 Malonyl-CoA + Isovaleryl-CoA -> 4 H2O + 10 NADP + 6 CoA + 5 CO2 + fa3  (cytosol)

381. FACOAL150(ISO), EC 6.2.1.3
   ATP + CoA + H+ + fa3 -> PPi + AMP + fa3coa  (cytosol)

382. fatty-acid--CoA ligase (Iso-C15:0), EC 6.2.1.3
   ATP + CoA + H+ + fa3 -> PPi + AMP + Iso-C15:0 CoA  (cytosol)

383. KAS4, EC 2.3.1.41
   10 NADPH + 14 H+ + 5 Malonyl-CoA + 2-Methylbutyryl-CoA -> 4 H2O + 10 NADP + 6 CoA + 5 CO2 + fa4  (cytosol)

384. FACOAL150(anteiso), EC 6.2.1.3
   ATP + CoA + H+ + fa4 -> PPi + AMP + fa4coa  (cytosol)

385. fatty-acid--CoA ligase (anteiso-C15:0), EC 6.2.1.3
   ATP + CoA + H+ + fa4 -> PPi + AMP + Anteiso-C15:0 CoA  (cytosol)

386. KAS6, EC 2.3.1.41
   12 NADPH + 17 H+ + 6 Malonyl-CoA + Isobutyryl-CoA -> 5 H2O + 12 NADP + 7 CoA + 6 CO2 + fa6  (cytosol)

387. FACOAL160(ISO), EC 6.2.1.3
   ATP + CoA + H+ + fa6 -> PPi + AMP + fa6coa  (cytosol)

388. fatty-acid--CoA ligase (Iso-C16:0), EC 6.2.1.3
   ATP + CoA + H+ + fa6 -> PPi + AMP + Iso-C16:0 CoA  (cytosol)

389. Dinucleotide nucleotidohydrolase, EC 3.6.1.9
   H2O + Dinucleotide -> 2 Mononucleotide  (cytosol)

390. rxn05778, EC 1.4.1.1, 1.4.1.2, 1.4.1.3, 1.4.1.4, 1.4.1.5, 1.4.1.7, 1.4.1.8, 1.4.1.9, 1.4.1.10, 1.4.1.12, 1.4.1.15, 1.4.1.19, 1.4.1.20
   NADH + NH3 + 2-Oxo acid -> H2O + NAD + alpha-Amino acid  (cytosol)

391. rxn05779, EC 1.4.1.1, 1.4.1.2, 1.4.1.3, 1.4.1.4, 1.4.1.5, 1.4.1.7, 1.4.1.8, 1.4.1.9, 1.4.1.10, 1.4.1.12, 1.4.1.15, 1.4.1.19, 1.4.1.20
   NADPH + NH3 + 2-Oxo acid -> H2O + NADP + alpha-Amino acid  (cytosol)

392. 3-Acylpyruvate acylhydrolase, EC 3.7.1.5
   H2O + 3-Acylpyruvate -> Pyruvate + Carboxylic acid + H+  (cytosol)

393. Secondary_alcohol:NAD+ oxidoreductase, EC 1.1.1.1
   NADH + H+ + Ketone -> NAD + Secondary alcohol  (cytosol)

394. Orthophosphoric-monoester phosphohydrolase (alkaline optimum), EC 3.1.3.1, 3.1.3.2
   H2O + Phosphate monoester -> Phosphate + Alcohol + H+  (cytosol)

395. Dethiobiotin:sulfur sulfurtransferase, EC 2.8.1.6
   2 S-Adenosyl-L-methionine + S + Dethiobiotin -> 2 L-Methionine + BIOT + 2 5'-Deoxyadenosine  (cytosol)

396. L-Histidinal:NAD+ oxidoreductase, EC 1.1.1.23
   2 NADH + H+ + L-Histidine -> H2O + 2 NAD + L-Histidinal  (cytosol)

397. 2-Lysophosphatidylcholine acylhydrolase, EC 3.1.1.5
   2 H2O + Lecithin -> 2 Carboxylic acid + 2 H+ + Glycerophosphocholine  (cytosol)

398. Phosphatidylcholine 2-acylhydrolase, EC 3.1.1.4
   H2O + Lecithin -> Carboxylic acid + H+ + 2-Lysolecithin  (cytosol)

399. Phosphatidylcholine 1-acylhydrolase, EC 3.1.1.32
   H2O + Lecithin -> Carboxylic acid + H+ + 3-Lysolecithin  (cytosol)

400. 2-Acyl-sn-glycero-3-phosphocholine acylhydrolase, EC 3.1.1.5
   H2O + 3-Lysolecithin -> Carboxylic acid + H+ + Glycerophosphocholine  (cytosol)

401. L-Ornithine:2-oxo-acid aminotransferase, EC 2.6.1.13
   Ornithine + 2-Oxo acid <-> H+ + L-Glutamate5-semialdehyde + L-Amino acid  (cytosol)

402. glutamate-5-semialdehyde dehydrogenase, EC 1.2.1.41
   NADH + L-Glutamyl 5-phosphate <-> NAD + Phosphate + L-Glutamate5-semialdehyde  (cytosol)

403. acyl-[acyl-carrier-protein]:NAD+ oxidoreductase, EC 1.3.1.9
   NADH + H+ + trans-2,3-Dehydroacyl-[acyl-carrier protein] -> NAD + Acyl-[acyl-carrier protein]  (cytosol)

404. Acyl-[acyl-carrier protein]:NADP+ oxidoreductase (A-specific), EC 1.3.1.10, 1.3.1.39
   NADPH + H+ + trans-2,3-Dehydroacyl-[acyl-carrier protein] -> NADP + Acyl-[acyl-carrier protein]  (cytosol)

405. NADH:ubiquinone oxidoreductase, EC 1.6.5.3
   NADH + H+ + Q -> NAD + QH2  (cytosol)

406. 3'-Phosphoadenylylsulfate:chondroitin 4'-sulfotransferase, EC 2.8.2.5
   3-phosphoadenylylsulfate + H+ + Chondroitin <-> Adenosine 3-5-bisphosphate + Chondroitin 4-sulfate  (cytosol)

407. Adenosine 3',5'-bisphosphate 3'(2')-phosphohydrolase, EC 3.1.3.7
   H2O + Adenosine 3-5-bisphosphate -> Phosphate + AMP + H+  (cytosol)

408. ATP:protein-L-histidine N(pi)-phosphotransferase, EC 2.7.13.1
   ADP + H+ + Protein N-pros-phosphohistidine -> ATP + Protein histidine  (cytosol)

409. Hydorogen-peroxide:hydrogen-peroxide oxidoreductase, EC 1.11.1.6
   2 O2 + 2 3-Hydroxyanthranilate -> 2 H2O2 + 2 H+ + Cinnavalininate  (cytosol)

410. UDPgalactose:beta-D-galactosyl-1,4-N-acetyl-D-glucosaminide, EC 2.4.1.87
   UDP-galactose + beta-D-Galactosyl-1,4-N-acetyl-D-glucosaminyl-R <-> UDP + alpha-D-Galactosyl-1,3-beta-D-galactosyl-1,4-N-acetyl-D- glucosaminyl-R  (cytosol)

411. rxn06285, EC 2.1.1.72
   S-Adenosyl-L-methionine + DNA adenine -> S-Adenosyl-homocysteine + H+ + DNA 6-methylaminopurine  (cytosol)

412. tRNA-uridine uracilmutase, EC 5.4.99.12
   tRNA uridine -> tRNA pseudouridine  (cytosol)

413. Plasmenylcholine 2-acylhydrolase, EC 3.1.1.4
   H2O + Plasmenylcholine -> H+ + 1-Alkenylglycerophosphocholine + Alkanate  (cytosol)

414. 1-(1-Alkenyl)-sn-glycero-3-phosphocholine acylhydrolase, EC 3.1.1.5
   H2O + 1-Alkenylglycerophosphocholine -> H+ + Glycerophosphocholine + Alkenate  (cytosol)

415. alpha-L-fucoside fucohydrolase, EC 3.2.1.51
   H2O + alpha-L-Fucoside -> Alcohol + L-Fucose  (cytosol)

416. ADP-D-ribosyl-[dinitrogen reductase] ADPribosylhydrolase, EC 3.2.2.24
   H2O + ADP-D-ribosyl-[dinitrogen reductase] <-> ADP-D-ribose + [Dinitrogen reductase]  (cytosol)

417. rxn06394, EC 3.2.1.18
   H2O + GM3 -> Neu5Ac + LacCer  (cytosol)

418. Hydrogen selenide:NADP+ oxidoreductase, EC 1.8.1.2
   3 NADP + 9 H+ + Selenite -> 3 H2O + 3 NADPH + Selenide  (cytosol)

419. tRNA-guanine:queuine tRNA-ribosyltransferase, EC 2.4.2.29
   Base Q + tRNA guanine -> H+ + Guanine + tRNA queuine  (cytosol)

420. (S)-2-haloacid halidohydrolase, EC 3.8.1.2, 3.8.1.10
   H2O + (S)-2-Haloacid <-> 2 H+ + Halide + (R)-2-Hydroxyacid  (cytosol)

421. NADH:protein-disulfide oxidoreductase, EC 1.8.1.8
   NAD + Protein dithiol -> NADH + H+ + Protein disulfide  (cytosol)